Pathway: Naphthalene degradation - Proteus mirabilis CYPV1
KEGG pathway pvl00626
Organism: Proteus mirabilis CYPV1 (Prokaryotes > Bacteria > Enterobacteria > Proteus)
The steps and any description are KEGG's general ones. This genome's genes are matched to them by orthology.
Only part of this genome's gene assignments is listed here.
Class: Metabolism > Xenobiotics biodegradation and metabolism

Reactions:
* 1-Hydroxymethylnaphthalene => 1-Naphthaldehyde. 1-Hydroxymethylnaphthalene + NAD+ <=> 1-Naphthaldehyde + NADH + H+ (R06917, EC 1.1.1.1). Catalysed by S-(hydroxymethyl)glutathione dehydrogenase / alcohol dehydrogenase: AOB99_05015; acetaldehyde dehydrogenase / alcohol dehydrogenase: AOB99_09350; alcohol dehydrogenase: AOB99_05685.
* (2-Naphthyl)methanol => 2-Naphthaldehyde. (2-Naphthyl)methanol + NAD+ <=> 2-Naphthaldehyde + NADH + H+ (R06927, EC 1.1.1.1). Catalysed by S-(hydroxymethyl)glutathione dehydrogenase / alcohol dehydrogenase: AOB99_05015; acetaldehyde dehydrogenase / alcohol dehydrogenase: AOB99_09350; alcohol dehydrogenase: AOB99_05685.
